# RNA polymerase - Leifsonia xyli subsp. cynodontis DSM 46306
KEGG pathway lxy03020
Organism: Leifsonia xyli subsp. cynodontis DSM 46306 (Prokaryotes > Bacteria > Actinomycetota > Leifsonia)
The steps and any description are KEGG's general ones. This genome's genes are matched to them by orthology.
Class: Genetic Information Processing > Transcription

[Genes]
O159_04000: DNA-directed RNA polymerase subunit beta [K03043; EC 2.7.7.6]
O159_04010: DNA-directed RNA polymerase subunit beta' [K03046; EC 2.7.7.6]
O159_23300: DNA-directed RNA polymerase subunit alpha [K03040; EC 2.7.7.6]
O159_11980: DNA-directed RNA polymerase subunit omega [K03060; EC 2.7.7.6]
